# Metabolic pathways - Vallitalea guaymasensis (part 4 of 6)
KEGG pathway vgu01100
Organism: Vallitalea guaymasensis (Prokaryotes > Bacteria > Clostridia > Vallitalea)
The steps and any description are KEGG's general ones. This genome's genes are matched to them by orthology.

[Further reactions]
- 15-cis-Phytoene <=> all-trans-Phytofluene. 15-cis-Phytoene + Acceptor <=> all-trans-Phytofluene + Reduced acceptor (R09692, EC 1.3.99.28, 1.3.99.29, 1.3.99.31). Catalysed by phytoene desaturase: crtI (HYG85_13230).
- all-trans-Phytofluene <=> all-trans-zeta-Carotene. all-trans-Phytofluene + Acceptor <=> all-trans-zeta-Carotene + Reduced acceptor (R04787, EC 1.3.99.28, 1.3.99.29, 1.3.99.31). Catalysed by phytoene desaturase: crtI.
- all-trans-zeta-Carotene <=> all-trans-Neurosporene. all-trans-zeta-Carotene + Reduced acceptor + Oxygen <=> all-trans-Neurosporene + 2 H2O + Acceptor (R04798, EC 1.3.99.26, 1.3.99.28, 1.3.99.31). Catalysed by phytoene desaturase: crtI.
- all-trans-Neurosporene <=> Lycopene. all-trans-Neurosporene + Reduced acceptor + Oxygen <=> Lycopene + Acceptor + 2 H2O (R04800, EC 1.3.99.26, 1.3.99.31). Catalysed by phytoene desaturase: crtI.
- D-Glycerate <=> 2-Phospho-D-glycerate. D-Glycerate + ATP <=> 2-Phospho-D-glycerate + ADP (R08572, EC 2.7.1.165). Catalysed by glycerate 2-kinase: HYG85_02700, HYG85_04765.
- alpha-D-Glucose 6-phosphate <=> beta-D-Glucose 6-phosphate (R02739, EC 5.3.1.9). Catalysed by glucose-6-phosphate isomerase: HYG85_11040, HYG85_11195.
- (S)-4-Amino-5-oxopentanoate <=> 5-Aminolevulinate. 5-Aminolevulinate <=> (S)-4-Amino-5-oxopentanoate (R02272, EC 5.4.3.8). Catalysed by glutamate-1-semialdehyde 2,1-aminomutase: HYG85_19115.
- Uroporphyrinogen III <=> Coproporphyrinogen III. Uroporphyrinogen III <=> Coproporphyrinogen III + 4 CO2 (R03197, EC 4.1.1.37). Catalysed by uroporphyrinogen decarboxylase: HYG85_05215, HYG85_09190, HYG85_12530, HYG85_18680, HYG85_18950, HYG85_18960, HYG85_20705, HYG85_20795, HYG85_23590.
- Protoporphyrinogen IX <=> Protoporphyrin. Protoporphyrinogen IX + 3 Quinone <=> Protoporphyrin + 3 Hydroquinone (R09489, EC 1.3.5.3). Catalysed by menaquinone-dependent protoporphyrinogen oxidase: HYG85_02500, HYG85_02505, HYG85_12490, HYG85_12785.
- 2-Phosphoglycolate <=> Glycolate. 2-Phosphoglycolate + H2O <=> Glycolate + Orthophosphate (R01334, EC 3.1.3.18). Catalysed by phosphoglycolate phosphatase: HYG85_08595.
- L-Prolyl-[pcp] <=> Pyrrole-2-carbonyl-[pcp]. L-Prolyl-[pcp] + 2 Electron-transferring flavoprotein <=> Pyrrole-2-carbonyl-[pcp] + 2 Reduced electron-transferring flavoprotein (R06747, EC 1.3.8.14). Catalysed by L-prolyl-PCP dehydrogenase: HYG85_05660.
- Uridine <=> alpha-D-Ribose 1-phosphate. Uridine + Orthophosphate <=> Uracil + alpha-D-Ribose 1-phosphate (R01876, EC 2.4.2.2, 2.4.2.3). Catalysed by pyrimidine-nucleoside phosphorylase: HYG85_23825; uridine phosphorylase: HYG85_10140, HYG85_14800.
- D-Ribulose 1-phosphate <=> Glycerone phosphate. D-Ribulose 1-phosphate <=> Glycerone phosphate + Glycolaldehyde (R12696, EC 4.1.2.17). Catalysed by L-fuculose-phosphate aldolase: HYG85_02810, HYG85_03495, HYG85_06850, HYG85_12555.
- D-Glucuronate <=> L-Gulonate. L-Gulonate + NADP+ <=> D-Glucuronate + NADPH + H+ (R01481, EC 1.1.1.2). Catalysed by alcohol dehydrogenase (NADP+): HYG85_04805.
- Xylitol <=> D-Xylulose. Xylitol + NAD+ <=> D-Xylulose + NADH + H+ (R01896, EC 1.1.1.14). Catalysed by L-iditol 2-dehydrogenase: HYG85_04800, HYG85_06810, HYG85_18045.
- D-Xylulose <=> D-Xylulose 5-phosphate. ATP + D-Xylulose <=> ADP + D-Xylulose 5-phosphate (R01639, EC 2.7.1.17). Catalysed by xylulokinase: HYG85_12575, xylB (HYG85_18050), xylB (HYG85_21160).
- (GlcA)2 (GlcN)1 (GlcNAc)1 (S)3 <=> (GlcA)2 (GlcN)1 (GlcNAc)1 (S)2. G13036 + H2O <=> G13037 + Sulfate (R07814, EC 3.10.1.1). Catalysed by N-sulfoglucosamine sulfohydrolase: HYG85_04835.
- Phenylacetic acid <=> Phenylacetyl-CoA. ATP + Phenylacetic acid + CoA <=> AMP + Diphosphate + Phenylacetyl-CoA (R02539, EC 6.2.1.30). Catalysed by phenylacetate-CoA ligase: HYG85_14720, HYG85_14735.
- (3S)-3-Hydroxyadipyl-CoA <=> 3-Oxoadipyl-CoA. (3S)-3-Hydroxyadipyl-CoA + NAD+ <=> 3-Oxoadipyl-CoA + NADH + H+ (R06941, EC 1.1.1.157). Catalysed by 3-hydroxybutyryl-CoA dehydrogenase: HYG85_05630.
- Oxaloacetate + Propanoyl-CoA <=> 2-Methylcitrate. 2-Methylcitrate + CoA <=> Propanoyl-CoA + Oxaloacetate + H2O (R00931, EC 2.3.3.5). Catalysed by 2-methylcitrate synthase: HYG85_00320.
- (Z)-But-2-ene-1,2,3-tricarboxylate <=> (2S,3R)-3-Hydroxybutane-1,2,3-tricarboxylate. (2S,3R)-3-Hydroxybutane-1,2,3-tricarboxylate <=> (Z)-But-2-ene-1,2,3-tricarboxylate + H2O (R04425, EC 4.2.1.99). Catalysed by aconitate hydratase A / 2-methylisocitrate dehydratase: HYG85_00445.
- L-Leucine <=> 4-Methyl-2-oxopentanoate. L-Leucine + 2-Oxoglutarate <=> 4-Methyl-2-oxopentanoate + L-Glutamate (R01090, EC 2.6.1.42). Catalysed by branched-chain amino acid aminotransferase: HYG85_16605.
- D-Fructose 6-phosphate <=> D-Mannose 6-phosphate. D-Mannose 6-phosphate <=> D-Fructose 6-phosphate (R00772, EC 5.3.1.8). Catalysed by mannose-6-phosphate isomerase: manA (HYG85_09095), HYG85_11000.
- Oxaloacetate <=> L-Aspartate. L-Aspartate + 2-Oxoglutarate <=> Oxaloacetate + L-Glutamate (R00355, EC 2.6.1.1). Catalysed by aspartate aminotransferase: HYG85_23980.
- CO2 <=> Formylmethanofuran. Formylmethanofuran + 2 Oxidized ferredoxin + H2O <=> Methanofuran + 2 Reduced ferredoxin + CO2 + 2 H+ (R03015, EC 1.2.7.12). Catalysed by formylmethanofuran dehydrogenase subunit E: HYG85_13510.
- Anthraniloyl-CoA <=> 2-Methylquinolin-4-ol. Anthraniloyl-CoA + 2 Malonyl-CoA <=> 2-Methylquinolin-4-ol + 3 CO2 + 3 CoA (R12049, EC 2.3.1.-). Catalysed by acyl carrier protein: acpP (HYG85_00130), acpP (HYG85_11095), HYG85_13290, HYG85_13365, HYG85_13380, HYG85_19255.
- Indoleglycerol phosphate <=> Indole. Indoleglycerol phosphate <=> Indole + D-Glyceraldehyde 3-phosphate (R02340, EC 4.2.1.20). Catalysed by tryptophan synthase alpha chain: HYG85_10155, HYG85_20685; tryptophan synthase beta chain: trpB.
- Nitrogen <=> Ammonia. 16 ATP + Nitrogen + 8 Reduced ferredoxin + 8 H+ + 16 H2O <=> 16 Orthophosphate + 16 ADP + 8 Oxidized ferredoxin + 2 Ammonia + Hydrogen (R05185, EC 1.18.6.1). Catalysed by nitrogenase iron protein NifH: HYG85_03015.
- L-2-Amino-6-oxoheptanedioate <=> meso-2,6-Diaminoheptanedioate. meso-2,6-Diaminoheptanedioate + NADP+ + H2O <=> L-2-Amino-6-oxoheptanedioate + Ammonia + NADPH + H+ (R02755, EC 1.4.1.16). Catalysed by diaminopimelate dehydrogenase: HYG85_02875.
- 5,10-Methylenetetrahydrofolate <=> 5-Methyltetrahydrofolate. 5-Methyltetrahydrofolate + NAD+ <=> 5,10-Methylenetetrahydrofolate + NADH + H+ (R07168, EC 1.5.1.54). Catalysed by methionine synthase / methylenetetrahydrofolate reductase (NADH): HYG85_19245.
- 2-Oxo-3-hydroxy-4-phosphobutanoate <=> O-Phospho-4-hydroxy-L-threonine. O-Phospho-4-hydroxy-L-threonine + 2-Oxoglutarate <=> 2-Oxo-3-hydroxy-4-phosphobutanoate + L-Glutamate (R05085, EC 2.6.1.52). Catalysed by phosphoserine aminotransferase: serC.
- D-Glyceraldehyde 3-phosphate <=> 3-Phospho-D-glycerate. D-Glyceraldehyde 3-phosphate + NADP+ + H2O <=> 3-Phospho-D-glycerate + NADPH + H+ (R01058, EC 1.2.1.9). Catalysed by glyceraldehyde-3-phosphate dehydrogenase (NADP+): HYG85_01420.
- Cadaverine <=> 5-Aminopentanal. Cadaverine + 2-Oxoglutarate <=> 5-Aminopentanal + L-Glutamate (R12214, EC 2.6.1.82). Catalysed by putrescine aminotransferase: HYG85_13280.
- Thiamin monophosphate <=> Thiamine. Thiamin monophosphate + H2O <=> Thiamine + Orthophosphate (R02135, EC 3.1.3.1, 3.1.3.100). Catalysed by alkaline phosphatase: HYG85_07140; ribosome biogenesis GTPase / thiamine phosphate phosphatase: rsgA (HYG85_00220), rsgA (HYG85_04330).
- Thiamine <=> Thiamin diphosphate. ATP + Thiamine <=> AMP + Thiamin diphosphate (R00619, EC 2.7.6.2). Catalysed by thiamine pyrophosphokinase: HYG85_00210.
- 2-trans,6-trans-Farnesal <=> Farnesoic acid. 2-trans,6-trans-Farnesal + NAD+ + H2O <=> Farnesoic acid + NADH + H+ (R08146, EC 1.2.1.3). Catalysed by aldehyde dehydrogenase (NAD+): HYG85_07360.
- 5,6-Dihydrouracil <=> 3-Ureidopropionate. 5,6-Dihydrouracil + H2O <=> 3-Ureidopropionate (R02269, EC 3.5.2.2). Catalysed by dihydropyrimidinase: HYG85_23185.
- (R)-5,6-Dihydrothymine <=> (R)-3-Ureidoisobutyrate. (R)-5,6-Dihydrothymine + H2O <=> (R)-3-Ureidoisobutyrate (R03055, EC 3.5.2.2). Catalysed by dihydropyrimidinase: HYG85_23185.
- (Gal)1 (GlcNAc)2 (S)1 <=> (Gal)1 (GlcNAc)1 (S)1. G13074 + H2O <=> G01391 + N-Acetyl-D-glucosamine (R07809, EC 3.2.1.52). Catalysed by hexosaminidase: HYG85_09815, HYG85_11865, HYG85_23085.
- (Gal)1 (GlcNAc)2 (S)2 <=> (Gal)1 (GlcNAc)1 (S)1. G13073 + H2O <=> G01391 + N-Acetyl-D-glucosamine 6-sulfate (R07810, EC 3.2.1.52). Catalysed by hexosaminidase: HYG85_09815, HYG85_11865, HYG85_23085.
- S-Adenosyl-L-homocysteine <=> S-Ribosyl-L-homocysteine. S-Adenosyl-L-homocysteine + H2O <=> S-Ribosyl-L-homocysteine + Adenine (R00194, EC 3.2.2.9). Catalysed by adenosylhomocysteine nucleosidase: HYG85_10080.
- 7,8-Dihydroneopterin 3'-triphosphate <=> 6-Pyruvoyltetrahydropterin. 7,8-Dihydroneopterin 3'-triphosphate <=> 6-Pyruvoyltetrahydropterin + Triphosphate (R04286, EC 4.2.3.12). Catalysed by 6-pyruvoyltetrahydropterin/6-carboxytetrahydropterin synthase: queD.
- Ammonia <=> L-Glutamine. ATP + L-Glutamate + Ammonia <=> ADP + Orthophosphate + L-Glutamine (R00253, EC 6.3.1.2). Catalysed by glutamine synthetase: HYG85_05080, glnA (HYG85_05090), glnA (HYG85_06750).
- (2R)-O-Phospho-3-sulfolactate <=> (2R)-3-Sulfolactate. (2R)-O-Phospho-3-sulfolactate + H2O <=> (2R)-3-Sulfolactate + Orthophosphate (R05789, EC 3.1.3.71). Catalysed by 2-phosphosulfolactate phosphatase: HYG85_03070.
- L-Arginine <=> L-Ornithine + Urea. L-Arginine + H2O <=> L-Ornithine + Urea (R00551, EC 3.5.3.1). Catalysed by arginase: HYG85_06105.
- Propanoyl-CoA <=> Propenoyl-CoA. Electron-transferring flavoprotein + Propanoyl-CoA <=> Reduced electron-transferring flavoprotein + Propenoyl-CoA (R04432, EC 1.3.8.1). Catalysed by butyryl-CoA dehydrogenase: HYG85_17660.
- O-Phospho-L-homoserine <=> L-Threonine. O-Phospho-L-homoserine + H2O <=> L-Threonine + Orthophosphate (R01466, EC 4.2.3.1). Catalysed by threonine synthase: HYG85_00640, thrC (HYG85_23175).
- N-Acylsphingosine <=> Sphingosine. N-Acylsphingosine + H2O <=> Fatty acid + Sphingosine (R01494, EC 3.5.1.23). Catalysed by neutral ceramidase: HYG85_16655.
- Ascorbate <=> L-Ascorbate 6-phosphate. Protein N(pi)-phospho-L-histidine + Ascorbate <=> Protein histidine + L-Ascorbate 6-phosphate (R07671, EC 2.7.1.194). Catalysed by ascorbate PTS system EIIB component: HYG85_22245; ascorbate PTS system EIIC component: HYG85_22250.
- L-Ribulose 5-phosphate <=> D-Xylulose 5-phosphate (R05850, EC 5.1.3.4). Catalysed by L-ribulose-5-phosphate 4-epimerase: HYG85_13565.
- Methylamine <=> 2-(Methylthio)ethanesulfonate. Methylamine + Coenzyme M <=> Ammonia + 2-(Methylthio)ethanesulfonate (R09998, EC 2.1.1.248). Catalysed by methylamine---corrinoid protein Co-methyltransferase: HYG85_16645.
- L-Serine <=> Pyruvate. L-Serine <=> Pyruvate + Ammonia (R00220, EC 4.3.1.17). Catalysed by L-serine dehydratase: sdaAB (HYG85_10830), sdaAA (HYG85_10835).
- 3-Aminopropanal <=> beta-Alanine. 3-Aminopropanal + NAD+ + H2O <=> beta-Alanine + NADH + H+ (R00904, EC 1.2.1.3). Catalysed by aldehyde dehydrogenase (NAD+): HYG85_07360.
- 8-Amino-7-(carboxyamino)nonanoate <=> Dethiobiotin. 8-Amino-7-(carboxyamino)nonanoate + ATP <=> Dethiobiotin + ADP + Orthophosphate (R12934, EC 6.3.3.3). Catalysed by dethiobiotin synthetase: bioD.
- L-Glutamate + L-Cysteine <=> gamma-L-Glutamyl-L-cysteine. ATP + L-Glutamate + L-Cysteine <=> ADP + Orthophosphate + gamma-L-Glutamyl-L-cysteine (R00894, EC 6.3.2.2). Catalysed by glutamate---cysteine ligase / glutathione synthase: gshAB (HYG85_22740).
- Decaprenol phosphate + UDP-N-acetyl-D-glucosamine <=> GlcNAc-pyrophosphoryldecaprenol. UDP-N-acetyl-D-glucosamine + Decaprenol phosphate <=> UMP + GlcNAc-pyrophosphoryldecaprenol (R12075, EC 2.7.8.35). Catalysed by UDP-GlcNAc:undecaprenyl-phosphate/decaprenyl-phosphate GlcNAc-1-phosphate transferase: HYG85_11580.
- N4-Acetylaminobutanal <=> 4-Acetamidobutanoate. N4-Acetylaminobutanal + NAD+ + H2O <=> 4-Acetamidobutanoate + NADH + H+ (R05050, EC 1.2.1.3). Catalysed by aldehyde dehydrogenase (NAD+): HYG85_07360.
- D-arabino-Hex-3-ulose 6-phosphate <=> D-Fructose 6-phosphate (R05339, EC 5.3.1.27). Catalysed by 6-phospho-3-hexuloisomerase: HYG85_22905.
- 1-Acyl-sn-glycerol 3-phosphate <=> Phosphatidate. Phosphatidate + CoA <=> 1-Acyl-sn-glycerol 3-phosphate + Acyl-CoA (R02241, EC 2.3.1.51). Catalysed by 1-acyl-sn-glycerol-3-phosphate acyltransferase: HYG85_07365, HYG85_08875.
- 2,5-Dioxopentanoate <=> 2-Oxoglutarate. 2,5-Dioxopentanoate + NADP+ + H2O <=> 2-Oxoglutarate + NADPH + H+ (R00264, EC 1.2.1.3). Catalysed by aldehyde dehydrogenase (NAD+): HYG85_07360.
- (S)-1-Pyrroline-5-carboxylate <=> L-Proline. L-Proline + NAD+ <=> (S)-1-Pyrroline-5-carboxylate + NADH + H+ (R01248, EC 1.5.1.2). Catalysed by pyrroline-5-carboxylate reductase: proC.
- UDP-N-acetyl-D-galactosamine <=> UDP-N-acetyl-D-galactosaminuronic acid. UDP-N-acetyl-D-galactosamine + 2 NAD+ + H2O <=> UDP-N-acetyl-D-galactosaminuronic acid + 2 NADH + 2 H+ (R06894, EC 1.1.1.-). Catalysed by UDP-N-acetyl-D-glucosamine/UDP-N-acetyl-D-galactosamine dehydrogenase: HYG85_15490.
- 1,6-Anhydro-N-acetyl-beta-muramate <=> N-Acetylmuramic acid 6-phosphate. ATP + 1,6-Anhydro-N-acetyl-beta-muramate + H2O <=> ADP + N-Acetylmuramic acid 6-phosphate (R12755, EC 2.7.1.170). Catalysed by anhydro-N-acetylmuramic acid kinase: HYG85_24080.
- dTDP-4-oxo-6-deoxy-D-glucose <=> dTDP-4-amino-4,6-dideoxy-D-galactose. dTDP-4-amino-4,6-dideoxy-D-galactose + 2-Oxoglutarate <=> dTDP-4-oxo-6-deoxy-D-glucose + L-Glutamate (R04438, EC 2.6.1.59). Catalysed by dTDP-4-amino-4,6-dideoxygalactose transaminase: rffA (HYG85_14280).
- Methanol <=> 2-(Methylthio)ethanesulfonate. Methanol + Coenzyme M <=> 2-(Methylthio)ethanesulfonate + H2O (R09098, EC 2.1.1.246). Catalysed by [methyl-Co(III) methanol/glycine betaine-specific corrinoid protein]:coenzyme M methyltransferase: HYG85_23900.
- alpha-D-Glucose 6-phosphate <=> D-Glucose 1-phosphate. D-Glucose 1-phosphate <=> alpha-D-Glucose 6-phosphate (R00959, EC 5.4.2.2). Catalysed by phosphoglucomutase: HYG85_09025.
- Phosphatidate <=> CDP-diacylglycerol. CTP + Phosphatidate <=> Diphosphate + CDP-diacylglycerol (R01799, EC 2.7.7.41). Catalysed by phosphatidate cytidylyltransferase: HYG85_22135.
- L-Ornithine <=> D-Ornithine (R00672, EC 5.1.1.12). Catalysed by ornithine racemase: HYG85_19080.
- L-Arogenate <=> L-Phenylalanine. L-Arogenate <=> L-Phenylalanine + H2O + CO2 (R00691, EC 4.2.1.51). Catalysed by prephenate dehydratase: HYG85_06405; chorismate mutase / prephenate dehydratase: pheA.
- gamma-L-Glutamyl-L-cysteine <=> Glutathione. ATP + gamma-L-Glutamyl-L-cysteine + Glycine <=> ADP + Orthophosphate + Glutathione (R00497, EC 6.3.2.3). Catalysed by glutamate---cysteine ligase / glutathione synthase: gshAB.
- Hexadecanoic acid <=> Palmitoyl-CoA. ATP + Hexadecanoic acid + CoA <=> AMP + Palmitoyl-CoA + Diphosphate (R01280, EC 6.2.1.3). Catalysed by long-chain-fatty-acid---CoA ligase: HYG85_13285, HYG85_13375.
- Ubiquinone + NADH + H+ => Ubiquinol + NAD+. Ubiquinone + NADH + H+ + 4 H+ <=> Ubiquinol + NAD+ + 4 H+ (R11945, EC 7.1.1.2). Catalysed by NADH-quinone oxidoreductase subunit F: nuoF (HYG85_00675).
- D-Ribose 5-phosphate <=> 5-Phospho-alpha-D-ribose 1-diphosphate. ATP + D-Ribose 5-phosphate <=> AMP + 5-Phospho-alpha-D-ribose 1-diphosphate (R01049, EC 2.7.6.1). Catalysed by ribose-phosphate pyrophosphokinase: HYG85_11950, HYG85_15720.
- Thiosulfate <=> Sulfate. Thiosulfate + 5 H2O + 8 Ferricytochrome c <=> 2 Sulfate + 8 Ferrocytochrome c + 10 H+ (R10151). Catalysed by sulfur-oxidizing protein SoxZ: HYG85_09340.
- ADP + Orthophosphate <=> ATP + H2O. ATP + H2O <=> ADP + Orthophosphate (R00086, EC 3.6.1.15). Catalysed by nucleoside-triphosphatase: HYG85_23255.
- D-Ribose 5-phosphate + D-Glyceraldehyde 3-phosphate + L-Glutamine <=> Pyridoxal phosphate. D-Ribose 5-phosphate + D-Glyceraldehyde 3-phosphate + L-Glutamine <=> Pyridoxal phosphate + L-Glutamate + 3 H2O + Orthophosphate (R10089, EC 4.3.3.6). Catalysed by pyridoxal 5'-phosphate synthase pdxS subunit: pdxS (HYG85_15025); pyridoxal 5'-phosphate synthase pdxT subunit: pdxT (HYG85_15020).
- 2-Oxoadipate <=> Glutaryl-CoA. 2-Oxoadipate + CoA + NAD+ <=> Glutaryl-CoA + CO2 + NADH + H+ (R01933, EC 1.2.1.-). Catalysed by dihydrolipoyl dehydrogenase: lpdA.
- Malonyl-[acyl-carrier protein] + Hexadecanoyl-[acp] <=> 3-Oxostearoyl-[acp]. Hexadecanoyl-[acp] + Malonyl-[acyl-carrier protein] <=> 3-Oxostearoyl-[acp] + Acyl-carrier protein + CO2 (R07762, EC 2.3.1.179). Catalysed by 3-oxoacyl-[acyl-carrier-protein] synthase II: fabF, HYG85_19260, HYG85_19270.
- 3-Oxostearoyl-[acp] <=> (3R)-3-Hydroxyoctadecanoyl-[acyl-carrier protein]. 3-Oxostearoyl-[acp] + NADPH + H+ <=> (3R)-3-Hydroxyoctadecanoyl-[acyl-carrier protein] + NADP+ (R07763, EC 1.1.1.100). Catalysed by 3-oxoacyl-[acyl-carrier protein] reductase: fabG, HYG85_19190, HYG85_19275.
- (3R)-3-Hydroxyoctadecanoyl-[acyl-carrier protein] <=> (2E)-Octadecenoyl-[acp]. (3R)-3-Hydroxyoctadecanoyl-[acyl-carrier protein] <=> (2E)-Octadecenoyl-[acp] + H2O (R07764, EC 2.3.1.-, 4.2.1.-). Catalysed by 3-hydroxyacyl-[acyl-carrier-protein] dehydratase: fabZ.
- (2E)-Octadecenoyl-[acp] <=> Octadecanoyl-[acyl-carrier protein]. (2E)-Octadecenoyl-[acp] + NADH + H+ <=> Octadecanoyl-[acyl-carrier protein] + NAD+ (R07765, EC 1.3.1.9). Catalysed by enoyl-[acyl-carrier protein] reductase II: fabK.
- Octanoic acid <=> [Lipoyl-carrier protein E2]-N6-octanoyl-L-lysine. ATP + Octanoic acid + Lipoyl-carrier protein E2 <=> [Lipoyl-carrier protein E2]-N6-octanoyl-L-lysine + AMP + Diphosphate (R12429, EC 6.3.1.20). Catalysed by lipoate---protein ligase: HYG85_04830, HYG85_05055.
- Retinol <=> Retinal. Retinol + NAD+ <=> Retinal + NADH + H+ (R02124, EC 1.1.1.1). Catalysed by alcohol dehydrogenase: HYG85_05720, HYG85_20050.
- CoA <=> Acyl-carrier protein. CoA + Apo-[acyl-carrier protein] <=> Adenosine 3',5'-bisphosphate + Acyl-carrier protein (R01625, EC 2.7.8.7, 2.7.8.-). Catalysed by holo-[acyl-carrier protein] synthase: acpS (HYG85_00410); 4'-phosphopantetheinyl transferase: HYG85_03800, HYG85_05805.
- Pantetheine 4'-phosphate <=> Dephospho-CoA. Dephospho-CoA + H2O <=> Pantetheine 4'-phosphate + AMP (R03036, EC 3.6.1.9). Catalysed by nucleoside triphosphate diphosphatase: mazG (HYG85_11980).
- Butanoyl-CoA <=> Acetoacetyl-CoA. Butanoyl-CoA + Acetoacetate <=> Butanoic acid + Acetoacetyl-CoA (R01365, EC 2.8.3.9). Catalysed by acetate CoA/acetoacetate CoA-transferase alpha subunit: HYG85_05105, HYG85_18520; acetate CoA/acetoacetate CoA-transferase beta subunit: HYG85_05100, HYG85_18525.
- Acetoacetyl-CoA <=> Acetoacetate. Acetoacetyl-CoA + Acetate <=> Acetoacetate + Acetyl-CoA (R01359, EC 2.8.3.8). Catalysed by acetate CoA/acetoacetate CoA-transferase alpha subunit: HYG85_05105, HYG85_18520; acetate CoA/acetoacetate CoA-transferase beta subunit: HYG85_05100, HYG85_18525.
- Acetoacetyl-CoA <=> (S)-3-Hydroxybutanoyl-CoA. (S)-3-Hydroxybutanoyl-CoA + NADP+ <=> Acetoacetyl-CoA + NADPH + H+ (R01976, EC 1.1.1.157). Catalysed by 3-hydroxybutyryl-CoA dehydrogenase: HYG85_05630.
- Propanoyl-CoA <=> Propanoyl phosphate. Propanoyl-CoA + Orthophosphate <=> Propanoyl phosphate + CoA (R00921, EC 2.3.1.8). Catalysed by phosphate acetyltransferase: pta; putative phosphotransacetylase: HYG85_06785.
- L-Glutamate <=> L-Glutamine. L-Glutamine + H2O <=> L-Glutamate + Ammonia (R00256, EC 6.3.5.5). Catalysed by carbamoyl-phosphate synthase large subunit: carB; carbamoyl-phosphate synthase small subunit: carA.
- L-Glutamate <=> D-Glutamate (R00260, EC 5.1.1.3). Catalysed by glutamate racemase: murI (HYG85_04325).
- 2-Oxoglutarate <=> L-Glutamate. 2 L-Glutamate + NADP+ <=> L-Glutamine + 2-Oxoglutarate + NADPH + H+ (R00114, EC 1.4.1.13). Catalysed by glutamate synthase (NADPH) large chain: gltB; glutamate synthase (NADPH) small chain: gltA, HYG85_18000.
- 2-Oxoglutarate <=> L-Glutamate. L-Glutamate + NAD+ + H2O <=> 2-Oxoglutarate + Ammonia + NADH + H+ (R00243, EC 1.4.1.2). Catalysed by glutamate dehydrogenase: HYG85_14245.
- (4R)-4-Hydroxy-2-oxoglutarate <=> L-erythro-4-Hydroxyglutamate. L-erythro-4-Hydroxyglutamate + 2-Oxoglutarate <=> (4R)-4-Hydroxy-2-oxoglutarate + L-Glutamate (R05052, EC 2.6.1.1). Catalysed by aspartate aminotransferase: HYG85_23980.
- Glycine <=> L-2-Amino-3-oxobutanoic acid. Acetyl-CoA + Glycine <=> CoA + L-2-Amino-3-oxobutanoic acid (R00371, EC 2.3.1.29). Catalysed by glycine C-acetyltransferase: kbl (HYG85_14700).
- Glycine <=> L-Threonine. L-Threonine <=> Glycine + Acetaldehyde (R00751, EC 4.1.2.48). Catalysed by threonine aldolase: ltaE (HYG85_01710), HYG85_04165.
- L-Threonine <=> L-2-Amino-3-oxobutanoic acid. L-Threonine + NAD+ <=> L-2-Amino-3-oxobutanoic acid + NADH + H+ (R01465, EC 1.1.1.103). Catalysed by threonine 3-dehydrogenase: tdh (HYG85_14705).
- Ammonia <=> Hydroxylamine. Ammonia + NAD+ + H2O <=> Hydroxylamine + NADH + H+ (R00143, EC 1.7.99.1). Catalysed by hydroxylamine reductase: hcp (HYG85_07120), hcp (HYG85_17970).
- Ammonia <=> Carbamoyl phosphate. ATP + Ammonia + HCO3- <=> ADP + Carbamoyl phosphate + H2O (R00150, EC 2.7.2.2). Catalysed by carbamate kinase: arcC (HYG85_17740).
- L-Aspartate <=> D-Aspartate (R00491, EC 5.1.1.13). Catalysed by aspartate racemase: HYG85_13385.
- Acetaldehyde <=> Acetate. Acetaldehyde + NAD+ + H2O <=> Acetate + NADH + H+ (R00710, EC 1.2.1.3). Catalysed by aldehyde dehydrogenase (NAD+): HYG85_07360.
- alpha-D-Ribose 1,2-cyclic phosphate 5-phosphate <=> D-Ribose 1,5-bisphosphate. alpha-D-Ribose 1,2-cyclic phosphate 5-phosphate + H2O <=> D-Ribose 1,5-bisphosphate (R10205, EC 3.1.4.55). Catalysed by phosphoribosyl 1,2-cyclic phosphate phosphodiesterase: HYG85_10165, HYG85_13925, HYG85_22335.
- Pyruvate <=> Acetyl-CoA. Acetyl-CoA + Formate <=> CoA + Pyruvate (R00212, EC 2.3.1.54). Catalysed by formate C-acetyltransferase: pflB (HYG85_00935), pflB (HYG85_09735).
- Pyruvate <=> (R)-Lactate. (R)-Lactate + NAD+ <=> Pyruvate + NADH + H+ (R00704, EC 1.1.1.28). Catalysed by D-lactate dehydrogenase: HYG85_02545.
- Pyruvate <=> L-Cysteine. L-Cysteine + H2O <=> Hydrogen sulfide + Pyruvate + Ammonia (R00782, EC 4.4.1.13). Catalysed by cysteine-S-conjugate beta-lyase: HYG85_07105, HYG85_22785.
- L-Cystine <=> Thiocysteine. L-Cystine + H2O <=> Pyruvate + Ammonia + Thiocysteine (R02408, EC 4.4.1.13). Catalysed by cysteine-S-conjugate beta-lyase: HYG85_07105, HYG85_22785.
- L-Cysteate <=> 3-Sulfopyruvate. L-Cysteate + 2-Oxoglutarate <=> 3-Sulfopyruvate + L-Glutamate (R02433, EC 2.6.1.1). Catalysed by aspartate aminotransferase: HYG85_23980.
- D-Alanine <=> D-Alanyl-D-alanine. ATP + 2 D-Alanine <=> ADP + Orthophosphate + D-Alanyl-D-alanine (R01150, EC 6.3.2.4). Catalysed by D-alanine-D-alanine ligase: HYG85_08965.
- Pyruvate <=> Mercaptopyruvate. Mercaptopyruvate + Thioredoxin <=> Hydrogen sulfide + Pyruvate + Thioredoxin disulfide (R03105, EC 2.8.1.2). Catalysed by thiosulfate/3-mercaptopyruvate sulfurtransferase: HYG85_14310.
- 3-Sulfinylpyruvate <=> 3-Sulfino-L-alanine. 3-Sulfino-L-alanine + 2-Oxoglutarate <=> 3-Sulfinylpyruvate + L-Glutamate (R02619, EC 2.6.1.1). Catalysed by aspartate aminotransferase: HYG85_23980.
- L-Cysteine + [Enzyme]-cysteine <=> [Enzyme]-S-sulfanylcysteine. [Enzyme]-cysteine + L-Cysteine <=> [Enzyme]-S-sulfanylcysteine + L-Alanine (R07460, EC 2.8.1.7). Catalysed by cysteine desulfurase: nifS (HYG85_18250), HYG85_19605.
- Mercaptopyruvate <=> L-Cysteine. L-Cysteine + 2-Oxoglutarate <=> Mercaptopyruvate + Glutamate (R00896, EC 2.6.1.1). Catalysed by aspartate aminotransferase: HYG85_23980.
- Phosphoenolpyruvate <=> Pyruvate. Nucleoside triphosphate + Pyruvate <=> NDP + Phosphoenolpyruvate (R02320, EC 2.7.1.40). Catalysed by pyruvate kinase: pyk.
- Oxaloacetate <=> L-Aspartate. L-Aspartate + H2O + Oxygen <=> Oxaloacetate + Ammonia + Hydrogen peroxide (R00357, EC 1.4.3.16). Catalysed by L-aspartate oxidase: HYG85_23560.
- Oxaloacetate <=> Pyruvate. Oxaloacetate + 2 Sodium cation <=> Pyruvate + CO2 + 2 Sodium cation (R12212, EC 7.2.4.2). Catalysed by oxaloacetate decarboxylase (Na+ extruding) subunit alpha: HYG85_23725; carboxybiotin decarboxylase: HYG85_23730.
- L-Threonine O-3-phosphate <=> D-1-Aminopropan-2-ol O-phosphate. L-Threonine O-3-phosphate <=> D-1-Aminopropan-2-ol O-phosphate + CO2 (R06530, EC 4.1.1.81). Catalysed by threonine-phosphate decarboxylase: HYG85_05375, HYG85_14415.
- 2-Oxoglutarate <=> Succinyl-CoA. 2-Oxoglutarate + CoA + NAD+ <=> Succinyl-CoA + CO2 + NADH + H+ (R08549, EC 1.2.1.105). Catalysed by dihydrolipoyl dehydrogenase: lpdA.
- 5'-Methylthioadenosine <=> 5'-S-Methyl-5'-thioinosine. 5'-Methylthioadenosine + H2O <=> 5'-S-Methyl-5'-thioinosine + Ammonia (R09660, EC 3.5.4.31). Catalysed by 5-methylthioadenosine/S-adenosylhomocysteine deaminase: HYG85_00565.
- 2-Methylpropanoyl-CoA <=> 2-Methylprop-2-enoyl-CoA. 2-Methylpropanoyl-CoA + Acceptor <=> 2-Methylprop-2-enoyl-CoA + Reduced acceptor (R02661, EC 1.3.8.1). Catalysed by butyryl-CoA dehydrogenase: HYG85_17660.
- (S)-Methylmalonate semialdehyde <=> Methylmalonate. (S)-Methylmalonate semialdehyde + NAD+ + H2O <=> Methylmalonate + NADH + H+ (R03869, EC 1.2.1.3). Catalysed by aldehyde dehydrogenase (NAD+): HYG85_07360.
- 2-Phenylacetamide <=> Phenylacetic acid. 2-Phenylacetamide + H2O <=> Phenylacetic acid + Ammonia (R02540, EC 3.5.1.4). Catalysed by amidase: HYG85_19960.
- Mandelonitrile <=> Prunasin. Prunasin + H2O <=> Mandelonitrile + D-Glucose (R02558, EC 3.2.1.21). Catalysed by beta-glucosidase: HYG85_05060, HYG85_18110, HYG85_18455; beta-glucosidase: HYG85_15875.
- Prunasin <=> Amygdalin. Prunasin + D-Glucose <=> Amygdalin + H2O (R02985, EC 3.2.1.21). Catalysed by beta-glucosidase: HYG85_05060, HYG85_18110, HYG85_18455; beta-glucosidase: HYG85_15875.
- Isoquercitrin <=> Rutin. Rutin + H2O <=> Isoquercitrin + beta-L-Rhamnose (R13063, EC 3.2.1.40). Catalysed by alpha-L-rhamnosidase: HYG85_02670.
- Quercetin <=> Isoquercitrin. Isoquercitrin + H2O <=> Quercetin + beta-D-Glucose (R13065, EC 3.2.1.21). Catalysed by beta-glucosidase: HYG85_05060, HYG85_18110, HYG85_18455; beta-glucosidase: HYG85_15875.
- Glycerone phosphate <=> Methylglyoxal. Glycerone phosphate <=> Methylglyoxal + Orthophosphate (R01016, EC 4.2.3.3). Catalysed by methylglyoxal synthase: HYG85_19510, HYG85_22565.
- 2-Deoxy-5-keto-D-gluconic acid 6-phosphate <=> 2-Deoxy-5-keto-D-gluconic acid. 2-Deoxy-5-keto-D-gluconic acid + ATP <=> 2-Deoxy-5-keto-D-gluconic acid 6-phosphate + ADP (R05661, EC 2.7.1.92). Catalysed by 5-dehydro-2-deoxygluconokinase: iolC (HYG85_05115), iolC (HYG85_18725).
- D-Fructose 6-phosphate <=> D-Fructose 1,6-bisphosphate. Diphosphate + D-Fructose 6-phosphate <=> Orthophosphate + D-Fructose 1,6-bisphosphate (R00764, EC 2.7.1.90). Catalysed by ATP-dependent phosphofructokinase / diphosphate-dependent phosphofructokinase: HYG85_00560, HYG85_11010, HYG85_11850, HYG85_17730.
- D-Ribulose 5-phosphate <=> D-Ribulose. ATP + D-Ribulose <=> ADP + D-Ribulose 5-phosphate (R01526, EC 2.7.1.16). Catalysed by L-ribulokinase: HYG85_06935, HYG85_13560; ribulokinase: HYG85_04780.
- GTP <=> GMP. GTP + H2O <=> GMP + Diphosphate (R00426, EC 3.6.1.9). Catalysed by nucleoside triphosphate diphosphatase: mazG.
- GTP <=> Guanosine 3'-diphosphate 5'-triphosphate. ATP + GTP <=> AMP + Guanosine 3'-diphosphate 5'-triphosphate (R00429, EC 2.7.6.5). Catalysed by GTP diphosphokinase / guanosine-3',5'-bis(diphosphate) 3'-diphosphatase: HYG85_20630; GTP pyrophosphokinase: HYG85_22180.
- Guanosine 3',5'-bis(diphosphate) <=> GDP. Guanosine 3',5'-bis(diphosphate) + H2O <=> GDP + Diphosphate (R00336, EC 3.1.7.2). Catalysed by GTP diphosphokinase / guanosine-3',5'-bis(diphosphate) 3'-diphosphatase: HYG85_20630.
- GDP <=> GTP. GTP + Pyruvate <=> GDP + Phosphoenolpyruvate (R00430, EC 2.7.1.40). Catalysed by pyruvate kinase: pyk.
- GMP <=> Guanosine. ATP + Guanosine <=> ADP + GMP (R01228, EC 2.7.1.73). Catalysed by nucleoside kinase: HYG85_10135.
- Guanine <=> GMP. GMP + Diphosphate <=> Guanine + 5-Phospho-alpha-D-ribose 1-diphosphate (R01229, EC 2.4.2.8). Catalysed by hypoxanthine phosphoribosyltransferase: hpt (HYG85_02800), hpt (HYG85_12020).
- Xanthine <=> Xanthosine 5'-phosphate. Xanthosine 5'-phosphate + Diphosphate <=> Xanthine + 5-Phospho-alpha-D-ribose 1-diphosphate (R02142, EC 2.4.2.8). Catalysed by hypoxanthine phosphoribosyltransferase: hpt.
- Xanthosine 5'-phosphate <=> Xanthosine. Xanthosine 5'-phosphate + H2O <=> Xanthosine + Orthophosphate (R02719, EC 3.1.3.5). Catalysed by 5'/3'-nucleotidase: surE; 5'-nucleotidase / UDP-sugar diphosphatase: HYG85_09860.
- Xanthosine <=> Xanthine. Xanthosine + Orthophosphate <=> Xanthine + alpha-D-Ribose 1-phosphate (R02297, EC 2.4.2.1). Catalysed by purine-nucleoside phosphorylase: deoD.
- dGTP <=> dGMP. dGTP + H2O <=> dGMP + Diphosphate (R01855, EC 3.6.1.-). Catalysed by XTP/dITP diphosphohydrolase: HYG85_06660.
- dGTP <=> Deoxyguanosine. dGTP + H2O <=> Deoxyguanosine + Triphosphate (R01856, EC 3.1.5.1). Catalysed by dGTPase: HYG85_00760.
- Deoxyguanosine <=> dGMP. dGMP + H2O <=> Deoxyguanosine + Orthophosphate (R01968, EC 3.1.3.5). Catalysed by 5'/3'-nucleotidase: surE; 5'-nucleotidase / UDP-sugar diphosphatase: HYG85_09860.
- Deoxyguanosine <=> Guanine. Deoxyguanosine + Orthophosphate <=> Guanine + 2-Deoxy-D-ribose 1-phosphate (R01969, EC 2.4.2.1). Catalysed by purine-nucleoside phosphorylase: deoD.
- GTP <=> dGTP. GTP + Formate <=> dGTP + CO2 + H2O (R11633, EC 1.1.98.6). Catalysed by ribonucleoside-triphosphate reductase (formate): HYG85_16005.
- Dihydrofolate <=> Folate. Dihydrofolate + NAD+ <=> Folate + NADH + H+ (R02235, EC 1.5.1.3). Catalysed by dihydrofolate reductase: HYG85_16015.
- Folate <=> Tetrahydrofolate. Tetrahydrofolate + 2 NAD+ <=> Folate + 2 NADH + 2 H+ (R00937, EC 1.5.1.3). Catalysed by dihydrofolate reductase: HYG85_16015.
- Tetrahydrofolate <=> Folinic acid. Folinic acid + L-Glutamate <=> Tetrahydrofolate + N-Formyl-L-glutamate (R03189, EC 2.1.2.5). Catalysed by glutamate formiminotransferase / 5-formyltetrahydrofolate cyclo-ligase: ftcD.
- Folinic acid <=> 5,10-Methenyltetrahydrofolate. ATP + Folinic acid + H+ <=> ADP + Orthophosphate + 5,10-Methenyltetrahydrofolate (R02301, EC 6.3.3.2). Catalysed by glutamate formiminotransferase / 5-formyltetrahydrofolate cyclo-ligase: ftcD; 5-formyltetrahydrofolate cyclo-ligase: HYG85_23365.
- Tetrahydrofolate <=> 10-Formyltetrahydrofolate. L-Methionyl-tRNA + 10-Formyltetrahydrofolate <=> Tetrahydrofolate + N-Formylmethionyl-tRNA (R03940, EC 2.1.2.9). Catalysed by methionyl-tRNA formyltransferase: HYG85_00250, HYG85_18335.
- Tetrahydrofolate <=> 5,10-Methenyltetrahydrofolate. 5'-Phosphoribosylglycinamide + 5,10-Methenyltetrahydrofolate + H2O <=> 5'-Phosphoribosyl-N-formylglycinamide + Tetrahydrofolate (R04326, EC 2.1.2.2). Catalysed by phosphoribosylglycinamide formyltransferase 1: HYG85_17025.
- Folate <=> Tetrahydrofolate. Tetrahydrofolate + 2 NADP+ <=> Folate + 2 NADPH + 2 H+ (R00940, EC 1.5.1.3). Catalysed by dihydrofolate reductase: HYG85_16015.
- Dihydrofolate <=> Folate. Dihydrofolate + NADP+ <=> Folate + NADPH + H+ (R02236, EC 1.5.1.3). Catalysed by dihydrofolate reductase: HYG85_16015.
- L-Methionine <=> Methanethiol. O-Acetyl-L-homoserine + Methanethiol <=> L-Methionine + Acetate (R00651, EC 2.5.1.49). Catalysed by O-acetylhomoserine (thiol)-lyase: HYG85_10500.
- Thiosulfate <=> Sulfite. Thiosulfate + Cyanide ion <=> Sulfite + Thiocyanate (R01931, EC 2.8.1.1). Catalysed by thiosulfate/3-mercaptopyruvate sulfurtransferase: HYG85_14310.
- Adenosine <=> Adenine. Adenosine + Orthophosphate <=> Adenine + alpha-D-Ribose 1-phosphate (R01561, EC 2.4.2.1). Catalysed by purine-nucleoside phosphorylase: deoD; purine-nucleoside/S-methyl-5'-thioadenosine phosphorylase / adenosine deaminase: pgeF.
- AMP <=> Adenine. AMP + Diphosphate <=> Adenine + 5-Phospho-alpha-D-ribose 1-diphosphate (R00190, EC 2.4.2.7). Catalysed by adenine phosphoribosyltransferase: HYG85_20625.
- ATP <=> AMP. ATP + H2O <=> AMP + Diphosphate (R00087, EC 3.6.1.9). Catalysed by nucleoside triphosphate diphosphatase: mazG.
- dATP <=> dADP. dATP + Pyruvate <=> dADP + Phosphoenolpyruvate (R01138, EC 2.7.1.40). Catalysed by pyruvate kinase: pyk.
- dADP <=> dAMP. ATP + dAMP <=> ADP + dADP (R01547, EC 2.7.4.3). Catalysed by adenylate kinase: HYG85_08340.
- dAMP <=> Deoxyadenosine. dAMP + H2O <=> Deoxyadenosine + Orthophosphate (R02088, EC 3.1.3.5). Catalysed by 5'/3'-nucleotidase: surE; 5'-nucleotidase / UDP-sugar diphosphatase: HYG85_09860.
- Deoxyadenosine <=> Adenine. Deoxyadenosine + Orthophosphate <=> Adenine + 2-Deoxy-D-ribose 1-phosphate (R02557, EC 2.4.2.1). Catalysed by purine-nucleoside phosphorylase: deoD.
